Methylacidiphylum fumariolicum Pic - GEMv1.0.2 (cristalzucsd/Methylacidiphilum_fumariolicum): Glycine and Serine Metabolism
Organism: an organism or community that the file does not name
5 reactions and 3 genes.
The model file names no subsystems; reactions are grouped by the subsystem or pathway that their identifiers have in BiGG, VMH, KEGG or MetaCyc, so a group may be only a fragment of its pathway.

1. Phosphoglycerate dehydrogenase, EC 1.1.1.95
   3-phospho-D-glycerate + NAD+ <-> NADH + H+ + 3-phosphooxypyruvate  (cytosol)
   Genes: serA [KZZ20_RS10430]

2. Phosphoserine transaminase, EC 2.6.1.52
   2-oxoglutarate + O-phospho-L-serine <-> L-glutamate + 3-phosphooxypyruvate  (cytosol)

3. S-2-hydroxyglutarate oxidase, EC 1.1.3.-
   (S)-2-hydroxyglutarate + dioxygen -> hydrogen peroxide + 2-oxoglutarate  (cytosol)
   Genes: lhgO [KZZ20_RS10730]

4. Phosphoserine phosphatase (L-serine), EC 3.1.3.3
   H2O + O-phospho-L-serine -> phosphate + L-serine  (cytosol)

5. Glycine hydroxymethyltransferase, reversible, EC 2.1.2.1
   L-serine + a tetrahydrofolate -> glycine + 5,10-methylenetetrahydrofolate mono-L-glutamate + H2O  (cytosol)
   Genes: KZZ20_RS07785